Valine, leucine, and isoleucine metabolism in Ruminococcus sp. 5_1_39BFAA
Subsystem of MegaModel for ASV00044;seqs=695095;samples=947 from 1 members (ModelSEED/MicrobiomeNotebooks), a genome-scale metabolic model of Ruminococcus sp. 5_1_39BFAA. It holds 18 reactions and 17 genes.
The model file names no subsystems; reactions are grouped by the subsystem or pathway that their identifiers have in BiGG, VMH, KEGG or MetaCyc, so a group may be only a fragment of its pathway.

- (R)-2,3-Dihydroxy-3-methylbutanoate => 3-methyl-2-oxobutanoate + H2O in the cytosol. dihydroxy-acid dehydratase (2,3-dihydroxy-3-methylbutanoate) (EC 4.2.1.9), encoded by 457412.4.1586.peg or 457412.4.254.peg.
- 3-Carboxy-3-hydroxy-4-methylpentanoate + CoA + H+ <=> 3-methyl-2-oxobutanoate + Acetyl-CoA + H2O in the cytosol. 3-methyl-2-oxobutanoate synthase (EC 2.3.3.13, 4.1.3.12), encoded by 457412.4.59.peg.
- L-valine + 2-Oxoglutarate <=> 3-methyl-2-oxobutanoate + L-glutamate in the cytosol. Valine Transaminase (EC 2.6.1.42, 2.6.1.6), encoded by 457412.4.1707_18.peg.
- L-isoleucine + 2-Oxoglutarate <=> 3-methyl-2-oxopentanoate + L-glutamate in the cytosol. Isoleucine Transaminase (EC 2.6.1.42), encoded by 457412.4.1707_18.peg.
- 2-Oxoglutarate + L-leucine <=> 4-methyl-2-oxopentanoate + L-glutamate in the cytosol. Leucine Transaminase (EC 2.6.1.42, 2.6.1.6, 2.6.1.67), encoded by 457412.4.1707_18.peg.
- 3-Carboxy-2-hydroxy-4-methylpentanoate + NAD+ <=> 3-Carboxy-4-methyl-2-oxopentanoate + H+ + NADH in the cytosol. 3-isopropylmalate dehydrogenase (EC 1.1.1.85), encoded by 457412.4.255.peg.
- 3-Carboxy-4-methyl-2-oxopentanoate + H+ => 4-methyl-2-oxopentanoate + CO2 in the cytosol. 2-Oxo-4-methyl-3-carboxypentanoate decarboxylation (EC 1.1.1.85), no gene assigned.
- 3-Carboxy-2-hydroxy-4-methylpentanoate <=> 2-Isopropylmaleate + H2O in the cytosol. 3-isopropylmalate dehydratase (EC 4.2.1.33), encoded by 457412.4.3434_15.peg or 457412.4.3435_16.peg or 457412.4.3436_15.peg or 457412.4.3437_16.peg.
- 2-Isopropylmaleate + H2O <=> 3-Carboxy-3-hydroxy-4-methylpentanoate in the cytosol. 2-isopropylmalate hydratase (EC 4.2.1.33), encoded by 457412.4.3434_15.peg or 457412.4.3435_16.peg or 457412.4.3436_15.peg or 457412.4.3437_16.peg.
- (R)-2,3-Dihydroxy-3-methylbutanoate + NADP+ <=> (S)-2-Acetolactate + H+ + NADPH in the cytosol. ketol-acid reductoisomerase (2,3-dihydroxy-3-methylbutanoate) (EC 1.1.1.86), encoded by 457412.4.1247.peg.
- (S)-2-Acetolactate <=> 2-Oxo-3-hydroxyisovalerate in the cytosol. (S)-2-Acetolactate isomerase (EC 5.4.99.3, 1.1.1.86), encoded by 457412.4.1247.peg.
- (R)-2,3-Dihydroxy-3-methylbutanoate + NADP+ <=> 2-Oxo-3-hydroxyisovalerate + H+ + NADPH in the cytosol. ketol-acid reductoisomerase (2,3-dihydroxy-3-methylbutanoate) (EC 1.1.1.86), encoded by 457412.4.1247.peg.
- L-threonine => 2-Oxobutanoate + Ammonium in the cytosol. L-Threonine Deaminase (EC 4.3.1.19), encoded by 457412.4.1137_1.peg.
- 2-Oxobutanoate + Hydroxy ethyl Thiamin diphosphate <=> Thiamine diphosphate + (S)-2-Aceto-2-hydroxybutanoate in the cytosol. (S)-2-Aceto-2-hydroxybutanoate pyruvate-lyase (carboxylating) (EC 2.2.1.6), encoded by 457412.4.1248_7.peg or 457412.4.2519_6.peg or 457412.4.2520_7.peg or 457412.4.2524_7.peg or 457412.4.253_6.peg.
- (S)-2-Aceto-2-hydroxybutanoate <=> (R)-3-Hydroxy-3-methyl-2-oxopentanoate in the cytosol. (S)-2-Aceto-2-hydroxybutanoate isomerase (EC 1.1.1.86, 5.4.99.3), encoded by 457412.4.peg.1247.
- (R)-2,3-Dihydroxy-3-methylpentanoate + NADP+ <=> (R)-3-Hydroxy-3-methyl-2-oxopentanoate + H+ + NADPH in the cytosol. (R)-2,3-Dihydroxy-3-methylpentanoate:NADP+ oxidoreductase (EC 1.1.1.86), encoded by 457412.4.peg.1247.
- (S)-2-Aceto-2-hydroxybutanoate + H+ + NADPH <=> (R)-2,3-Dihydroxy-3-methylpentanoate + NADP+ in the cytosol. ketol-acid reductoisomerase (2-Acetolactate) (EC 1.1.1.86), encoded by 457412.4.1247.peg.
- (R)-2,3-Dihydroxy-3-methylpentanoate => 3-methyl-2-oxopentanoate + H2O in the cytosol. Dihydroxy-acid dehydratase (2,3-dihydroxy-3-methylpentanoate) (EC 4.2.1.9), encoded by 457412.4.1586.peg or 457412.4.254.peg.

Genes: 457412.4.peg.1247, 457412.4.59.peg, 457412.4.1248_7.peg, 457412.4.2519_6.peg, 457412.4.2520_7.peg, 457412.4.2524_7.peg, 457412.4.253_6.peg, 457412.4.1247.peg, 457412.4.1586.peg, 457412.4.254.peg, 457412.4.1707_18.peg, 457412.4.255.peg, 457412.4.3434_15.peg, 457412.4.3435_16.peg, 457412.4.3436_15.peg, 457412.4.3437_16.peg, 457412.4.1137_1.peg